A KEGG organism pathway
Organism: Mycolicibacterium moriokaense (Prokaryotes > Bacteria > Actinomycetota > Mycolicibacterium) (part 5 of 10)
Genes are placed on KEGG's reference pathway by orthology. The organism may not use every step.

[Reaction sequence 61]
Step 12: From the product of step 2: Ultra-long-chain mono-unsaturated acyl-[acyl-carrier protein] + Malonyl-[acyl-carrier protein] <=> Ultra-long-chain mono-unsaturated 3-oxo-fatty acyl-[acyl-carrier protein]. Ultra-long-chain mono-unsaturated acyl-[acyl-carrier protein] + Malonyl-[acyl-carrier protein] <=> Ultra-long-chain mono-unsaturated 3-oxo-fatty acyl-[acyl-carrier protein] + CO2 + Acyl-carrier protein (R13266, EC 2.3.1.293). Catalysed by meromycolic acid 3-oxoacyl-[acyl-carrier protein] synthase I: MMOR_29440.
Step 13: Ultra-long-chain mono-unsaturated 3-oxo-fatty acyl-[acyl-carrier protein] <=> Ultra-long-chain mono-unsaturated (3R)-3-hydroxyacyl-[acyl-carrier protein]. Ultra-long-chain mono-unsaturated (3R)-3-hydroxyacyl-[acyl-carrier protein] + NADP+ <=> Ultra-long-chain mono-unsaturated 3-oxo-fatty acyl-[acyl-carrier protein] + NADPH + H+ (R13267, EC 1.1.1.-). Catalysed by meromycolic acid 3-oxoacyl-[acyl-carrier protein] reductase: fabG_7.
Step 14: Ultra-long-chain mono-unsaturated (3R)-3-hydroxyacyl-[acyl-carrier protein] <=> Ultra-long-chain mono-unsaturated trans-2-enoyl-[acyl-carrier protein]. Ultra-long-chain mono-unsaturated (3R)-3-hydroxyacyl-[acyl-carrier protein] <=> Ultra-long-chain mono-unsaturated trans-2-enoyl-[acyl-carrier protein] + H2O (R13268, EC 4.2.1.-). Catalysed by meromycolic acid (3R)-3-hydroxyacyl-[acyl-carrier protein] dehydratase HadA: MMOR_54940; meromycolic acid (3R)-3-hydroxyacyl-[acyl-carrier protein] dehydratase HadB: hadB; meromycolic acid (3R)-3-hydroxyacyl-[acyl-carrier protein] dehydratase HadAB: MMOR_06270.
Step 15: Ultra-long-chain mono-unsaturated trans-2-enoyl-[acyl-carrier protein] <=> Ultra-long-chain mono-unsaturated acyl-[acyl-carrier protein]. Ultra-long-chain mono-unsaturated acyl-[acyl-carrier protein] + NAD+ <=> Ultra-long-chain mono-unsaturated trans-2-enoyl-[acyl-carrier protein] + NADH + H+ (R13269, EC 1.3.1.118). Catalysed by meromycolic acid enoyl-[acyl-carrier protein] reductase: inhA.
Step 16: From the product of step 2: Ultra-long-chain di-unsaturated acyl-[acyl-carrier protein] + Malonyl-[acyl-carrier protein] <=> Ultra-long-chain di-unsaturated 3-oxo-fatty acyl-[acyl-carrier protein]. Ultra-long-chain di-unsaturated acyl-[acyl-carrier protein] + Malonyl-[acyl-carrier protein] <=> Ultra-long-chain di-unsaturated 3-oxo-fatty acyl-[acyl-carrier protein] + CO2 + Acyl-carrier protein (R13270, EC 2.3.1.294). Catalysed by meromycolic acid 3-oxoacyl-[acyl-carrier protein] synthase II: MMOR_29430, MMOR_56170.
Step 17: Ultra-long-chain di-unsaturated 3-oxo-fatty acyl-[acyl-carrier protein] <=> Ultra-long-chain di-unsaturated (3R)-3-hydroxyacyl-[acyl-carrier protein]. Ultra-long-chain di-unsaturated (3R)-3-hydroxyacyl-[acyl-carrier protein] + NADP+ <=> Ultra-long-chain di-unsaturated 3-oxo-fatty acyl-[acyl-carrier protein] + NADPH + H+ (R13271, EC 1.1.1.-). Catalysed by meromycolic acid 3-oxoacyl-[acyl-carrier protein] reductase: fabG_7.
Step 18: Ultra-long-chain di-unsaturated (3R)-3-hydroxyacyl-[acyl-carrier protein] <=> Ultra-long-chain di-unsaturated trans-2-enoyl-[acyl-carrier protein]. Ultra-long-chain di-unsaturated (3R)-3-hydroxyacyl-[acyl-carrier protein] <=> Ultra-long-chain di-unsaturated trans-2-enoyl-[acyl-carrier protein] + H2O (R13272, EC 4.2.1.-). Catalysed by meromycolic acid (3R)-3-hydroxyacyl-[acyl-carrier protein] dehydratase HadB: hadB; meromycolic acid (3R)-3-hydroxyacyl-[acyl-carrier protein] dehydratase HadC: MMOR_54920; meromycolic acid (3R)-3-hydroxyacyl-[acyl-carrier protein] dehydratase HadD: MMOR_57940.
Step 19: Ultra-long-chain di-unsaturated trans-2-enoyl-[acyl-carrier protein] <=> Ultra-long-chain di-unsaturated acyl-[acyl-carrier protein]. Ultra-long-chain di-unsaturated acyl-[acyl-carrier protein] + NAD+ <=> Ultra-long-chain di-unsaturated trans-2-enoyl-[acyl-carrier protein] + NADH + H+ (R13273, EC 1.3.1.118). Catalysed by meromycolic acid enoyl-[acyl-carrier protein] reductase: inhA.

[Reaction sequence 62 (genes listed for only part of it)]
Step 1: Acetyl-CoA <=> Pyruvate. Reaction R01196 (MMOR_26160, orB), as in the alternative to steps 1-3 of reaction sequence 53.
Step 2: Pyruvate <=> Phosphoenolpyruvate. ATP + Pyruvate + H2O <=> AMP + Phosphoenolpyruvate + Orthophosphate (R00199, EC 2.7.9.2). Catalysed by pyruvate, water dikinase: MMOR_05530, MMOR_48400. Alternatively: ATP + Pyruvate + Orthophosphate <=> AMP + Phosphoenolpyruvate + Diphosphate (R00206, EC 2.7.9.1). Catalysed by pyruvate, orthophosphate dikinase: ppdK (MMOR_05500).
Step 3: Phosphoenolpyruvate <=> Oxaloacetate. Orthophosphate + Oxaloacetate <=> H2O + Phosphoenolpyruvate + CO2 (R00345, EC 4.1.1.31). Catalysed by phosphoenolpyruvate carboxylase: ppc (MMOR_37740).
- Alternative to steps 2-3: Pyruvate <=> Oxaloacetate. ATP + Pyruvate + HCO3- <=> ADP + Orthophosphate + Oxaloacetate (R00344, EC 6.4.1.1). Catalysed by pyruvate carboxylase: pyc (MMOR_43270).
Step 4: Oxaloacetate <=> (S)-Malate. Reaction R00342 (mdh), as in step 10 of reaction sequence 4.
Step 5: (S)-Malate <=> Fumarate. Reaction R01082 (fumC), as in step 9 of reaction sequence 4.
Step 6: Fumarate <=> Succinate. Reaction R02164 (sdhA_1, sdhA_2, MMOR_01720, sdhB, sdhC, MMOR_51980), as in step 8 of reaction sequence 4.
Step 7: Succinate <=> Succinyl-CoA. Reaction R00405 (sucD, sucC), as in step 7 of reaction sequence 4.
Step 8: Succinyl-CoA <=> 2-Oxoglutarate. Reaction R01197 (MMOR_26160, orB), as in the alternative to steps 4-5 of reaction sequence 4.
Step 9: 2-Oxoglutarate <=> Isocitrate. Reaction R00267 (MMOR_52190), as in step 3 of reaction sequence 4.
Step 10: Isocitrate <=> cis-Aconitate. Reaction R01900 (acnA), as in step 2 of reaction sequence 4.
Step 11: cis-Aconitate <=> Citrate. Reaction R01325 (acnA), as in step 2 of reaction sequence 4.
Step 12: Citrate <=> (3S)-Citryl-CoA. Reaction R01322. No gene is listed for this step.
Step 13: (3S)-Citryl-CoA <=> Oxaloacetate + Acetyl-CoA. Reaction R00354. No gene is listed for this step.

[Reaction sequence 63]
Step 1: Uroporphyrinogen III <=> Precorrin 2. Reaction R03194 (cobA, hemD), as in step 6 of reaction sequence 18.
Step 2: Precorrin 2 <=> Precorrin 3A. S-Adenosyl-L-methionine + Precorrin 2 <=> S-Adenosyl-L-homocysteine + Precorrin 3A + H+ (R03948, EC 2.1.1.130). Catalysed by precorrin-2 C20-methyltransferase / precorrin-3B C17-methyltransferase: MMOR_35660.
Step 3: Precorrin 3A <=> Precorrin 3B. Precorrin 3A + Oxygen + NADH + H+ <=> Precorrin 3B + NAD+ + H2O (R05217, EC 1.14.13.83). Catalysed by precorrin-3B synthase: cobG (MMOR_35640).
Step 4: Precorrin 3B <=> Precorrin 4. S-Adenosyl-L-methionine + Precorrin 3B <=> S-Adenosyl-L-homocysteine + Precorrin 4 (R05180, EC 2.1.1.131). Catalysed by precorrin-2 C20-methyltransferase / precorrin-3B C17-methyltransferase: MMOR_35660.
Step 5: Precorrin 4 <=> Precorrin 5. S-Adenosyl-L-methionine + Precorrin 4 <=> S-Adenosyl-L-homocysteine + Precorrin 5 (R05181, EC 2.1.1.133). Catalysed by precorrin-4/cobalt-precorrin-4 C11-methyltransferase: cobM (MMOR_35690).
Step 6: Precorrin 5 <=> Precorrin 6X. Precorrin 6X + Acetate + S-Adenosyl-L-homocysteine <=> Precorrin 5 + S-Adenosyl-L-methionine + H2O (R05219, EC 2.1.1.152). Catalysed by precorrin-6A synthase: cobF (MMOR_16060).
Step 7: Precorrin 6X <=> Precorrin 6Y. Precorrin 6Y + NADP+ <=> Precorrin 6X + NADPH + H+ (R05150, EC 1.3.1.54). Catalysed by precorrin-6A/cobalt-precorrin-6A reductase: cobK (MMOR_35680).
Step 8: Precorrin 6Y <=> Precorrin 8X. 2 S-Adenosyl-L-methionine + Precorrin 6Y <=> 2 S-Adenosyl-L-homocysteine + Precorrin 8X + CO2 (R05149, EC 2.1.1.132). Catalysed by precorrin-6B C5,15-methyltransferase / cobalt-precorrin-6B C5,C15-methyltransferase: cobL (MMOR_35700).
Step 9: Precorrin 8X <=> Hydrogenobyrinate (R05177, EC 5.4.99.61). Catalysed by precorrin-8X/cobalt-precorrin-8 methylmutase: cobH (MMOR_35650).
Step 10: Hydrogenobyrinate <=> Hydrogenobyrinate a,c diamide. Hydrogenobyrinate + 2 L-Glutamine + 2 ATP + 2 H2O <=> Hydrogenobyrinate a,c diamide + 2 Orthophosphate + 2 L-Glutamate + 2 ADP (R05224, EC 6.3.5.9). Catalysed by cobyrinic acid a,c-diamide synthase: cobB_2 (MMOR_41220).
Step 11: Hydrogenobyrinate a,c diamide <=> Cob(II)yrinate a,c diamide. Hydrogenobyrinate a,c diamide + Cobalt ion + ATP + H2O <=> Cob(II)yrinate a,c diamide + Orthophosphate + ADP + H+ (R05227, EC 6.6.1.2). Catalysed by cobaltochelatase CobN: cobN (MMOR_35550).

[Reaction sequence 64 (genes listed for only part of it)]
Step 1: L-Glutamate <=> L-Glutamyl-tRNA(Glu). tRNA(Glu) + L-Glutamate + ATP <=> L-Glutamyl-tRNA(Glu) + Diphosphate + AMP (R05578, EC 6.1.1.17). Catalysed by glutamyl-tRNA synthetase: gltX_1 (MMOR_08540), gltX_2 (MMOR_43640).
Step 2: L-Glutamyl-tRNA(Glu) <=> (S)-4-Amino-5-oxopentanoate. Reaction R04109 (hemA), as in step 1 of reaction sequence 16.
Step 3: (S)-4-Amino-5-oxopentanoate <=> 5-Aminolevulinate. Reaction R02272 (MMOR_19980, hemL), as in step 2 of reaction sequence 16.
Step 4: 5-Aminolevulinate <=> Porphobilinogen. Reaction R00036 (hemB), as in step 3 of reaction sequence 16.
Step 5: Porphobilinogen <=> Hydroxymethylbilane. Reaction R00084 (hemC), as in step 4 of reaction sequence 16.
Step 6: Hydroxymethylbilane <=> Uroporphyrinogen III. Reaction R03165 (MMOR_01620, hemD), as in step 5 of reaction sequence 16.
Step 7: Uroporphyrinogen III <=> Coproporphyrinogen III. Reaction R03197 (hemE), as in step 6 of reaction sequence 16.
Step 8: Coproporphyrinogen III <=> Protoporphyrinogen IX. Reaction R03220 or R06895. No gene is listed for this step.
Step 9: Protoporphyrinogen IX <=> Protoporphyrin. Protoporphyrinogen IX + 3 Oxygen <=> Protoporphyrin + 3 Hydrogen peroxide (R03222, EC 1.3.3.4). Catalysed by protoporphyrinogen/coproporphyrinogen III oxidase: hemG_1, hemG_2, MMOR_10430, hemG_3.
Step 10: Protoporphyrin <=> Heme. Protoporphyrin + Fe2+ <=> Heme + 2 H+ (R00310, EC 4.98.1.1). Catalysed by protoporphyrin/coproporphyrin ferrochelatase: hemH.

[Reaction sequence 65 (genes listed for only part of it)]
Step 1: GTP <=> 2,5-Diamino-6-(5-phospho-D-ribosylamino)pyrimidin-4(3H)-one. GTP + 4 H2O <=> Formate + 2,5-Diamino-6-(5-phospho-D-ribosylamino)pyrimidin-4(3H)-one + 2 Orthophosphate (R00425, EC 3.5.4.25). Catalysed by 3,4-dihydroxy 2-butanone 4-phosphate synthase / GTP cyclohydrolase II: ribA1 (MMOR_25950), ribAB (MMOR_37900).
Step 2: 2,5-Diamino-6-(5-phospho-D-ribosylamino)pyrimidin-4(3H)-one <=> 5-Amino-6-(5'-phosphoribosylamino)uracil. 2,5-Diamino-6-(5-phospho-D-ribosylamino)pyrimidin-4(3H)-one + H2O <=> 5-Amino-6-(5'-phosphoribosylamino)uracil + Ammonia (R03459, EC 3.5.4.26). Catalysed by diaminohydroxyphosphoribosylaminopyrimidine deaminase / 5-amino-6-(5-phosphoribosylamino)uracil reductase: ribD (MMOR_37980).
Step 3: 5-Amino-6-(5'-phosphoribosylamino)uracil <=> 5-Amino-6-(5'-phospho-D-ribitylamino)uracil. 5-Amino-6-(5'-phospho-D-ribitylamino)uracil + NADP+ <=> 5-Amino-6-(5'-phosphoribosylamino)uracil + NADPH + H+ (R03458, EC 1.1.1.193). Catalysed by diaminohydroxyphosphoribosylaminopyrimidine deaminase / 5-amino-6-(5-phosphoribosylamino)uracil reductase: ribD.
Step 4: 5-Amino-6-(5'-phospho-D-ribitylamino)uracil <=> 5-Amino-6-(1-D-ribitylamino)uracil. Reaction R07280. No gene is listed for this step.
Step 5: New starting compound: D-Ribulose 5-phosphate <=> L-3,4-Dihydroxybutan-2-one 4-phosphate. D-Ribulose 5-phosphate <=> L-3,4-Dihydroxybutan-2-one 4-phosphate + Formate (R07281, EC 4.1.99.12). Catalysed by 3,4-dihydroxy 2-butanone 4-phosphate synthase / GTP cyclohydrolase II: ribA1, ribAB.
Step 6: 5-Amino-6-(1-D-ribitylamino)uracil + L-3,4-Dihydroxybutan-2-one 4-phosphate <=> 6,7-Dimethyl-8-(D-ribityl)lumazine. 5-Amino-6-(1-D-ribitylamino)uracil + L-3,4-Dihydroxybutan-2-one 4-phosphate <=> 6,7-Dimethyl-8-(D-ribityl)lumazine + 2 H2O + Orthophosphate (R04457, EC 2.5.1.78). Catalysed by 6,7-dimethyl-8-ribityllumazine synthase: ribH (MMOR_37890).
Step 7: 6,7-Dimethyl-8-(D-ribityl)lumazine <=> Riboflavin. 2 6,7-Dimethyl-8-(D-ribityl)lumazine <=> Riboflavin + 5-Amino-6-(1-D-ribitylamino)uracil (R00066, EC 2.5.1.9). Catalysed by riboflavin synthase: ribE (MMOR_37910).
Step 8: Riboflavin <=> FMN. ATP + Riboflavin <=> ADP + FMN (R00549, EC 2.7.1.26). Catalysed by riboflavin kinase / FMN adenylyltransferase: ribF (MMOR_40940).
Step 9: FMN <=> FAD. ATP + FMN <=> Diphosphate + FAD (R00161, EC 2.7.7.2). Catalysed by riboflavin kinase / FMN adenylyltransferase: ribF.

[Reaction sequence 66 (genes listed for only part of it)]
Step 1: Chorismate <=> Isochorismate (R01717, EC 5.4.4.2). Catalysed by isochorismate synthase: entC (MMOR_50610).
Step 2: Isochorismate <=> 2-Succinyl-5-enolpyruvyl-6-hydroxy-3-cyclohexene-1-carboxylate. Isochorismate + 2-Oxoglutarate <=> 2-Succinyl-5-enolpyruvyl-6-hydroxy-3-cyclohexene-1-carboxylate + CO2 (R08165, EC 2.2.1.9). Catalysed by 2-succinyl-5-enolpyruvyl-6-hydroxy-3-cyclohexene-1-carboxylate synthase: menD (MMOR_56990).
Step 3: 2-Succinyl-5-enolpyruvyl-6-hydroxy-3-cyclohexene-1-carboxylate <=> (1R,6R)-6-Hydroxy-2-succinylcyclohexa-2,4-diene-1-carboxylate. Reaction R08166. No gene is listed for this step.
Step 4: (1R,6R)-6-Hydroxy-2-succinylcyclohexa-2,4-diene-1-carboxylate <=> 2-Succinylbenzoate. 2-Succinylbenzoate + H2O <=> (1R,6R)-6-Hydroxy-2-succinylcyclohexa-2,4-diene-1-carboxylate (R04031, EC 4.2.1.113). Catalysed by o-succinylbenzoate synthase: menC (MMOR_57060).
Step 5: 2-Succinylbenzoate <=> 2-Succinylbenzoyl-CoA. ATP + 2-Succinylbenzoate + CoA <=> AMP + Diphosphate + 2-Succinylbenzoyl-CoA (R04030, EC 6.2.1.26). Catalysed by o-succinylbenzoate---CoA ligase: MMOR_57320.
Step 6: 2-Succinylbenzoyl-CoA <=> 1,4-Dihydroxy-2-naphthoyl-CoA. 2-Succinylbenzoyl-CoA <=> 1,4-Dihydroxy-2-naphthoyl-CoA + H2O (R07263, EC 4.1.3.36). Catalysed by naphthoate synthase: menB (MMOR_57240).
Step 7: 1,4-Dihydroxy-2-naphthoyl-CoA <=> 1,4-Dihydroxy-2-naphthoate. 1,4-Dihydroxy-2-naphthoyl-CoA + H2O <=> 1,4-Dihydroxy-2-naphthoate + CoA (R07262, EC 3.1.2.28). Catalysed by 1,4-dihydroxy-2-naphthoyl-CoA hydrolase: MMOR_33110.
Step 8: 1,4-Dihydroxy-2-naphthoate + all-trans-Polyprenyl diphosphate <=> Demethylmenaquinol. all-trans-Polyprenyl diphosphate + 1,4-Dihydroxy-2-naphthoate <=> Demethylmenaquinol + Diphosphate + CO2 (R10757, EC 2.5.1.74). Catalysed by 1,4-dihydroxy-2-naphthoate polyprenyltransferase: menA (MMOR_57570).
Step 9: Demethylmenaquinol <=> Menaquinol. Demethylmenaquinol + S-Adenosyl-L-methionine <=> Menaquinol + S-Adenosyl-L-homocysteine (R09736, EC 2.1.1.163). Catalysed by demethylmenaquinone methyltransferase / 2-methoxy-6-polyprenyl-1,4-benzoquinol methylase: menG (MMOR_56940).

[Reaction sequence 67 (genes listed for only part of it)]
Step 1: L-Aspartate <=> 4-Phospho-L-aspartate. Reaction R00480 (ask), as in step 1 of reaction sequence 11.
Step 2: 4-Phospho-L-aspartate <=> L-Aspartate 4-semialdehyde. Reaction R02291 (asd), as in step 2 of reaction sequence 11.
Step 3: L-Aspartate 4-semialdehyde <=> L-Homoserine. Reaction R01773 (MMOR_22080), as in step 3 of reaction sequence 24. Alternatively: Reaction R01775 (MMOR_22080), as in step 3 of reaction sequence 24.
Step 4: L-Homoserine <=> O-Succinyl-L-homoserine. Succinyl-CoA + L-Homoserine <=> CoA + O-Succinyl-L-homoserine (R01777, EC 2.3.1.46). Catalysed by homoserine O-acetyltransferase/O-succinyltransferase: metX (MMOR_52210).
Step 5: O-Succinyl-L-homoserine <=> L-Cystathionine. O-Succinyl-L-homoserine + L-Cysteine <=> L-Cystathionine + Succinate (R03260, EC 2.5.1.48). Catalysed by cystathionine gamma-synthase: MMOR_18010.
Step 6: From the product of step 3: L-Homoserine <=> O-Phospho-L-homoserine. Reaction R01771 (thrB), as in step 4 of reaction sequence 24.
Step 7: O-Phospho-L-homoserine <=> L-Cystathionine. Reaction R13363. No gene is listed for this step.
Step 8: L-Cystathionine <=> L-Homocysteine. Reaction R01286. No gene is listed for this step.
Step 9: L-Homocysteine <=> L-Methionine. 5-Methyltetrahydrofolate + L-Homocysteine <=> Tetrahydrofolate + L-Methionine (R00946, EC 2.1.1.13). Catalysed by 5-methyltetrahydrofolate--homocysteine methyltransferase: metH (MMOR_36180).

[Reaction sequence 68]
Step 1: L-Glutamine <=> Carbamoyl phosphate. Reaction R00575 (carB, carA), as in step 2 of reaction sequence 25.
Step 2: Carbamoyl phosphate <=> N-Carbamoyl-L-aspartate. Carbamoyl phosphate + L-Aspartate <=> Orthophosphate + N-Carbamoyl-L-aspartate (R01397, EC 2.1.3.2). Catalysed by aspartate carbamoyltransferase catalytic subunit: pyrB (MMOR_38200).
Step 3: N-Carbamoyl-L-aspartate <=> (S)-Dihydroorotate. (S)-Dihydroorotate + H2O <=> N-Carbamoyl-L-aspartate (R01993, EC 3.5.2.3). Catalysed by dihydroorotase: pyrC (MMOR_38190).
Step 4: (S)-Dihydroorotate <=> Orotate. (S)-Dihydroorotate + Quinone <=> Orotate + Hydroquinone (R01868, EC 1.3.5.2). Catalysed by dihydroorotate dehydrogenase: pyrD (MMOR_36340).
Step 5: Orotate + 5-Phospho-alpha-D-ribose 1-diphosphate <=> Orotidine 5'-phosphate. Orotidine 5'-phosphate + Diphosphate <=> Orotate + 5-Phospho-alpha-D-ribose 1-diphosphate (R01870, EC 2.4.2.10). Catalysed by orotate phosphoribosyltransferase: pyrE (MMOR_03220).
Step 6: Orotidine 5'-phosphate <=> UMP. Orotidine 5'-phosphate <=> UMP + CO2 (R00965, EC 4.1.1.23). Catalysed by orotidine-5'-phosphate decarboxylase: pyrF (MMOR_38150).

[Reaction sequence 69]
Step 1: 5-Amino-6-(1-D-ribitylamino)uracil <=> 5-Amino-5-(4-hydroxybenzyl)-6-(D-ribitylimino)-5,6-dihydrouracil. 5-Amino-6-(1-D-ribitylamino)uracil + L-Tyrosine + S-Adenosyl-L-methionine <=> 5-Amino-5-(4-hydroxybenzyl)-6-(D-ribitylimino)-5,6-dihydrouracil + Iminoglycine + L-Methionine + 5'-Deoxyadenosine (R12161, EC 2.5.1.147). Catalysed by FO synthase: fbiC (MMOR_20550).
Step 2: 5-Amino-5-(4-hydroxybenzyl)-6-(D-ribitylimino)-5,6-dihydrouracil <=> 7,8-Didemethyl-8-hydroxy-5-deazariboflavin. 5-Amino-5-(4-hydroxybenzyl)-6-(D-ribitylimino)-5,6-dihydrouracil + S-Adenosyl-L-methionine <=> 7,8-Didemethyl-8-hydroxy-5-deazariboflavin + Ammonia + L-Methionine + 5'-Deoxyadenosine (R12162, EC 4.3.1.32). Catalysed by FO synthase: fbiC.
Step 3: New starting compound: (2S)-2-Phospholactate <=> (2S)-Lactyl-2-diphospho-5'-guanosine. (2S)-2-Phospholactate + GTP <=> (2S)-Lactyl-2-diphospho-5'-guanosine + Diphosphate (R09397, EC 2.7.7.68). Catalysed by 2-phospho-L-lactate/phosphoenolpyruvate guanylyltransferase: cofC (MMOR_43460).
Step 4: (2S)-Lactyl-2-diphospho-5'-guanosine + 7,8-Didemethyl-8-hydroxy-5-deazariboflavin <=> Coenzyme F420-0. 7,8-Didemethyl-8-hydroxy-5-deazariboflavin + (2S)-Lactyl-2-diphospho-5'-guanosine <=> Coenzyme F420-0 + GMP (R09398, EC 2.7.8.28). Catalysed by LPPG:FO 2-phospho-L-lactate transferase: cofD (MMOR_51210).
Step 5: Coenzyme F420-0 <=> Coenzyme F420-1. Coenzyme F420-0 + GTP + L-Glutamate <=> Coenzyme F420-1 + GDP + Orthophosphate (R09399, EC 6.3.2.31). Catalysed by dehydro coenzyme F420 reductase / coenzyme F420-0:L-glutamate ligase / coenzyme F420-1:gamma-L-glutamate ligase: fbiB (MMOR_51220).
Step 6: Coenzyme F420-1 <=> Coenzyme F420. Coenzyme F420-1 + GTP + L-Glutamate <=> Coenzyme F420 + GDP + Orthophosphate (R09400, EC 6.3.2.34). Catalysed by dehydro coenzyme F420 reductase / coenzyme F420-0:L-glutamate ligase / coenzyme F420-1:gamma-L-glutamate ligase: fbiB.

[Reaction sequence 70 (genes listed for only part of it)]
Step 1: Sulfur-carrier protein <=> Adenylyl-[sulfur-carrier protein]. Reaction R07459. No gene is listed for this step.
Step 2: Adenylyl-[sulfur-carrier protein] <=> Thiocarboxy-[sulfur-carrier protein]. Reaction R07461. No gene is listed for this step.
Step 3: New starting compound: Glycine <=> Iminoglycine. Glycine + Oxygen <=> Iminoglycine + Hydrogen peroxide (R07463, EC 1.4.3.19). Catalysed by glycine oxidase: thiO (MMOR_59770).
Step 4: 1-Deoxy-D-xylulose 5-phosphate + Iminoglycine + Thiocarboxy-[sulfur-carrier protein] <=> 2-[(2R,5Z)-2-Carboxy-4-methylthiazol-5(2H)-ylidene]ethyl phosphate. 1-Deoxy-D-xylulose 5-phosphate + Iminoglycine + Thiocarboxy-[sulfur-carrier protein] <=> 2-[(2R,5Z)-2-Carboxy-4-methylthiazol-5(2H)-ylidene]ethyl phosphate + Sulfur-carrier protein + 2 H2O (R10247, EC 2.8.1.10). Catalysed by thiazole synthase: thiG (MMOR_59750).
Step 5: 2-[(2R,5Z)-2-Carboxy-4-methylthiazol-5(2H)-ylidene]ethyl phosphate <=> 2-(2-Carboxy-4-methylthiazol-5-yl)ethyl phosphate. Reaction R09977. No gene is listed for this step.
Step 6: New starting compound: Aminoimidazole ribotide <=> 4-Amino-2-methyl-5-(phosphooxymethyl)pyrimidine. Aminoimidazole ribotide + S-Adenosyl-L-methionine <=> 4-Amino-2-methyl-5-(phosphooxymethyl)pyrimidine + 5'-Deoxyadenosine + L-Methionine + Formate + CO (R03472, EC 4.1.99.17). Catalysed by phosphomethylpyrimidine synthase: thiC (MMOR_59610).
Step 7: 4-Amino-2-methyl-5-(phosphooxymethyl)pyrimidine <=> 4-Amino-5-hydroxymethyl-2-methylpyrimidine diphosphate. ATP + 4-Amino-2-methyl-5-(phosphooxymethyl)pyrimidine <=> ADP + 4-Amino-5-hydroxymethyl-2-methylpyrimidine diphosphate (R04509, EC 2.7.4.7). Catalysed by hydroxymethylpyrimidine/phosphomethylpyrimidine kinase: thiD (MMOR_59620).
Step 8: 4-Amino-5-hydroxymethyl-2-methylpyrimidine diphosphate + 2-(2-Carboxy-4-methylthiazol-5-yl)ethyl phosphate <=> Thiamin monophosphate. 4-Amino-5-hydroxymethyl-2-methylpyrimidine diphosphate + 2-(2-Carboxy-4-methylthiazol-5-yl)ethyl phosphate <=> Thiamin monophosphate + Diphosphate + CO2 (R10712, EC 2.5.1.3). Catalysed by thiamine-phosphate pyrophosphorylase: thiE (MMOR_59790).
Step 9: Thiamin monophosphate <=> Thiamin diphosphate. ATP + Thiamin monophosphate <=> ADP + Thiamin diphosphate (R00617, EC 2.7.4.16). Catalysed by thiamine-monophosphate kinase: thiL (MMOR_43400).

[Reaction sequence 71 (genes listed for only part of it)]
Step 1: Chorismate <=> Anthranilate. Chorismate + Ammonia <=> Anthranilate + Pyruvate + H2O (R00985, EC 4.1.3.27). Catalysed by anthranilate synthase component I: trpE (MMOR_36540). Alternatively: Chorismate + L-Glutamine <=> Anthranilate + Pyruvate + L-Glutamate (R00986, EC 4.1.3.27). Catalysed by anthranilate synthase component I: trpE.
Step 2: Anthranilate <=> N-(5-Phospho-D-ribosyl)anthranilate. Reaction R01073. No gene is listed for this step.
Step 3: N-(5-Phospho-D-ribosyl)anthranilate <=> 1-(2-Carboxyphenylamino)-1-deoxy-D-ribulose 5-phosphate (R03509, EC 5.3.1.24). Catalysed by phosphoribosyl isomerase A: priA_1.
Step 4: 1-(2-Carboxyphenylamino)-1-deoxy-D-ribulose 5-phosphate <=> Indoleglycerol phosphate. 1-(2-Carboxyphenylamino)-1-deoxy-D-ribulose 5-phosphate <=> Indoleglycerol phosphate + CO2 + H2O (R03508, EC 4.1.1.48). Catalysed by indole-3-glycerol phosphate synthase: trpC (MMOR_36520).
Step 5: Indoleglycerol phosphate <=> L-Tryptophan. L-Serine + Indoleglycerol phosphate <=> L-Tryptophan + D-Glyceraldehyde 3-phosphate + H2O (R02722, EC 4.2.1.20). Catalysed by tryptophan synthase alpha chain: trpA (MMOR_36500); tryptophan synthase beta chain: trpB (MMOR_36510).

[Reaction sequence 72 (genes listed for only part of it)]
Step 1: D-Glucose 1-phosphate <=> ADP-glucose. Reaction R00948 (glgC), as in step 3 of reaction sequence 44.
Step 2: ADP-glucose <=> Amylose. Reaction R02421. No gene is listed for this step.
Step 3: Amylose <=> Starch. Reaction R02110 (glgB, MMOR_44020), as in step 5 of reaction sequence 44.
Step 4: Starch <=> Maltodextrin. Starch + n H2O <=> (n+1) Maltodextrin (R11261, EC 3.2.1.68). Catalysed by isoamylase: glgX_1 (MMOR_06730), glgX_2 (MMOR_36890).
Step 5: Maltodextrin <=> 1-alpha-D-[(1->4)-alpha-D-Glucosyl](n-1)-alpha-D-glucopyranoside (R01824, EC 5.4.99.15). Catalysed by (1->4)-alpha-D-glucan 1-alpha-D-glucosylmutase: treY (MMOR_36900).
Step 6: 1-alpha-D-[(1->4)-alpha-D-Glucosyl](n-1)-alpha-D-glucopyranoside <=> alpha,alpha-Trehalose. 1-alpha-D-[(1->4)-alpha-D-Glucosyl](n-1)-alpha-D-glucopyranoside + H2O <=> alpha,alpha-Trehalose + Maltodextrin (R11256, EC 3.2.1.141). Catalysed by maltooligosyltrehalose trehalohydrolase: treZ (MMOR_36910).

[Reaction sequence 73]
Step 1: 3-Methyl-2-oxobutanoic acid <=> 2-Dehydropantoate. Reaction R01226 (panB), as in step 2 of reaction sequence 31.
Step 2: 2-Dehydropantoate <=> (R)-Pantoate. Reaction R02472 (MMOR_38750), as in step 3 of reaction sequence 31.
Step 3: New starting compound: Spermine <=> 3-Aminopropanal. Spermine + Oxygen + H2O <=> Spermidine + 3-Aminopropanal + Hydrogen peroxide (R09076, EC 1.5.3.17). Catalysed by polyamine oxidase: MMOR_21900.
Step 4: 3-Aminopropanal <=> beta-Alanine. 3-Aminopropanal + NAD+ + H2O <=> beta-Alanine + NADH + H+ (R00904, EC 1.2.1.3). Catalysed by aldehyde dehydrogenase (NAD+): MMOR_00860, MMOR_01960, MMOR_03080, MMOR_06070, aldA_1 (MMOR_13230), MMOR_15470, MMOR_19120, MMOR_24100, MMOR_28260, MMOR_32470, MMOR_38730, MMOR_42090, MMOR_42800, MMOR_44880, MMOR_45540, aldA_2 (MMOR_46880), MMOR_47150, MMOR_58300.
Step 5: (R)-Pantoate + beta-Alanine <=> Pantothenate. Reaction R02473 (panC), as in step 5 of reaction sequence 31.

[Reaction sequence 74 (genes listed for only part of it)]
Step 1: Oxaloacetate + Propanoyl-CoA <=> 2-Methylcitrate. Reaction R00931. No gene is listed for this step.
Step 2: 2-Methylcitrate <=> 2-Methyl-trans-aconitate. Reaction R11263. No gene is listed for this step.
Step 3: 2-Methyl-trans-aconitate <=> (Z)-But-2-ene-1,2,3-tricarboxylate. Reaction R11264. No gene is listed for this step.
Step 4: (Z)-But-2-ene-1,2,3-tricarboxylate <=> (2S,3R)-3-Hydroxybutane-1,2,3-tricarboxylate. (2S,3R)-3-Hydroxybutane-1,2,3-tricarboxylate <=> (Z)-But-2-ene-1,2,3-tricarboxylate + H2O (R04425, EC 4.2.1.99). Catalysed by aconitate hydratase A / 2-methylisocitrate dehydratase: acnA.
Step 5: (2S,3R)-3-Hydroxybutane-1,2,3-tricarboxylate <=> Succinate. (2S,3R)-3-Hydroxybutane-1,2,3-tricarboxylate <=> Pyruvate + Succinate (R00409, EC 4.1.3.30). Catalysed by isocitrate/methylisocitrate lyase: aceA_1, aceA_2.
Step 6: Succinate <=> Fumarate. Reaction R02164 (sdhA_1, sdhA_2, MMOR_01720, sdhB, sdhC, MMOR_51980), as in step 8 of reaction sequence 4.
Step 7: Fumarate <=> (S)-Malate. Reaction R01082 (fumC), as in step 9 of reaction sequence 4.
Step 8: (S)-Malate <=> Oxaloacetate. Reaction R00342 (mdh), as in step 10 of reaction sequence 4.

[Reaction sequence 75 (genes listed for only part of it)]
Step 1: Acetyl-CoA <=> Acetoacetyl-CoA. Reaction R00238 (MMOR_00790, MMOR_01020, MMOR_01800, MMOR_05890, MMOR_05910, MMOR_06110, fadA6, MMOR_12160, MMOR_12430, MMOR_14370, MMOR_15600, MMOR_16210, MMOR_17940, MMOR_22390, MMOR_33330, MMOR_45160, MMOR_48010, MMOR_10290, ltp1_1, MMOR_19870, MMOR_23450, ltp1_2, MMOR_38630, MMOR_45040), as in step 28 of reaction sequence 2.
Step 2: Acetoacetyl-CoA + Acetyl-CoA <=> (S)-3-Hydroxy-3-methylglutaryl-CoA. (S)-3-Hydroxy-3-methylglutaryl-CoA + CoA <=> Acetyl-CoA + H2O + Acetoacetyl-CoA (R01978, EC 2.3.3.10). Catalysed by hydroxymethylglutaryl-CoA synthase: MMOR_01010, MMOR_05900.
Step 3: (S)-3-Hydroxy-3-methylglutaryl-CoA <=> Acetoacetate + Acetyl-CoA. Reaction R01360 (hmgL, MMOR_49360), as in step 8 of reaction sequence 13.
Step 4: Acetoacetate <=> (R)-3-Hydroxybutanoate. (R)-3-Hydroxybutanoate + NAD+ <=> Acetoacetate + NADH + H+ (R01361, EC 1.1.1.30). Catalysed by 3-hydroxybutyrate dehydrogenase: MMOR_11830.
Step 5: From the product of step 3: Acetoacetate <=> Acetone. Reaction R01366. No gene is listed for this step.

[Reaction sequence 76]
Step 1: GTP <=> (8S)-3',8-Cyclo-7,8-dihydroguanosine 5'-triphosphate. GTP + S-Adenosyl-L-methionine + Reduced acceptor <=> (8S)-3',8-Cyclo-7,8-dihydroguanosine 5'-triphosphate + 5'-Deoxyadenosine + L-Methionine + Acceptor (R09394, EC 4.1.99.22). Catalysed by GTP 3',8-cyclase: moaA (MMOR_14550).

The pathway described above: Metabolic pathways - Mycolicibacterium moriokaense
KEGG pathway mmor01100
